702439.159 (emmamglass/PATHGENN): Biotin metabolism
Organism: Prevotella nigrescens F0103
4 reactions and 3 genes.
The model file names no subsystems; reactions are grouped by the subsystem or pathway that their identifiers have in BiGG, VMH, KEGG or MetaCyc, so a group may be only a fragment of its pathway.
Identifiers like pjd:Pjdr2_1466 are KEGG genes, often of other species, which seem to stand in for this genome's matching genes.

1. S-Adenosyl-L-Methionine:Malonyl-Coa O-Methyltransferase, EC 2.1.1.197
   Malonyl-CoA + S-Adenosyl-L-methionine ⇌ Malonyl-CoA methyl ester + S-Adenosyl-homocysteine  (cytosol)
   Genes: pjd:Pjdr2_1466

2. 6-Carboxyhexanoyl-Coa:L-Alanine C-Carboxyhexanoyltransferase (Decarboxylating), EC 2.3.1.47
   Pimeloyl-CoA + L-Alanine + H+ ⇌ 8-Amino-7-oxononanoate + CoA + CO2  (cytosol)
   Genes: pit:PIN17_A1483

3. Biotin:CoA ligase (AMP-forming), EC 6.2.1.11, 6.3.4.10, 6.3.4.11
   BIOT + ATP → Biotinyl-5-AMP + PPi  (cytosol)
   Genes: pit:PIN17_A1945

4. Biotinyl-5'-AMP:apo-[carboxylase] ligase (AMP-forming), EC 6.3.4.10, 6.3.4.11, 6.3.4.15
   Apo-[carboxylase] + Biotinyl-5-AMP ⇌ Holo-[carboxylase] + AMP + 2 H+  (cytosol)
   Genes: pit:PIN17_A1945

Genes: pjd:Pjdr2_1466, pit:PIN17_A1483, pit:PIN17_A1945